One subsystem of bin31.mdl (vicru93/Community-scale-metabolic-modelling-in-AD), a genome-scale metabolic model of an organism or community that the file does not name: 12 reactions and 17 genes.
The model file names no subsystems; reactions are grouped by the subsystem or pathway that their identifiers have in BiGG, VMH, KEGG or MetaCyc, so a group may be only a fragment of its pathway.

1. UDP-glucose:NAD+ 6-oxidoreductase, EC 1.1.1.22
   H2O + 2 NAD + UDP-glucose ⇌ 2 NADH + 3 H+ + UDPglucuronate  (cytosol)
   Genes: bin31_SPAdes_re-assembly_contigs.fa_assembly.RAST.CDS.205_mRNA and bin31_SPAdes_re-assembly_contigs.fa_assembly.RAST.CDS.205
   Rhea 23599, 23597; KEGG R00286; MetaNetX MNXR105063

2. ATP:D-ribulose 5-phosphotransferase, EC 2.7.1.47, 2.7.1.16
   ATP + D-Ribulose → ADP + H+ + D-Ribulose5-phosphate  (cytosol)
   Genes: bin31_SPAdes_re-assembly_contigs.fa_assembly.RAST.CDS.1989 and bin31_SPAdes_re-assembly_contigs.fa_assembly.RAST.CDS.1989_mRNA
   Rhea 17604; KEGG R01526; MetaNetX MNXR103432

3. L-Arabinose aldose-ketose-isomerase, EC 5.3.1.4
   L-Arabinose ⇌ L-Ribulose  (cytosol)
   Genes: bin31_SPAdes_re-assembly_contigs.fa_assembly.RAST.CDS.1990 and bin31_SPAdes_re-assembly_contigs.fa_assembly.RAST.CDS.1990_mRNA
   Rhea 14824; KEGG R01761; MetaNetX MNXR140013, MNXR107160

4. ATP:L-ribulose 5-phosphotransferase, EC 2.7.1.16
   ATP + L-Ribulose → ADP + H+ + L-ribulose-5-phosphate  (cytosol)
   Genes: bin31_SPAdes_re-assembly_contigs.fa_assembly.RAST.CDS.1989 and bin31_SPAdes_re-assembly_contigs.fa_assembly.RAST.CDS.1989_mRNA
   Rhea 22073, 22075; KEGG R02439; MetaNetX MNXR103433

5. L-ribulose-5-phosphate 4-epimerase, EC 5.1.3.4
   L-ribulose-5-phosphate ⇌ D-Xylulose5-phosphate  (cytosol)
   Genes: bin31_SPAdes_re-assembly_contigs.fa_assembly.RAST.CDS.1632_mRNA and bin31_SPAdes_re-assembly_contigs.fa_assembly.RAST.CDS.1632
   Rhea 22371; KEGG R05850; MetaNetX MNXR103434

6. D-xylose aldose-ketose-isomerase, EC 5.3.1.5
   Xylose ⇌ D-Lyxulose  (cytosol)
   Genes: bin31_SPAdes_re-assembly_contigs.fa_assembly.RAST.CDS.2005
   Rhea 22819; KEGG R01432; MetaNetX MNXR141878, MNXR132633

7. ATP:D-xylulose 5-phosphotransferase, EC 2.7.1.17
   ATP + D-Lyxulose → ADP + H+ + D-Xylulose5-phosphate  (cytosol)
   Genes: bin31_SPAdes_re-assembly_contigs.fa_assembly.RAST.CDS.2004 and bin31_SPAdes_re-assembly_contigs.fa_assembly.RAST.CDS.2004_mRNA
   Rhea 10967, 10965; KEGG R01639; MetaNetX MNXR105255

8. D-Galacturonate aldose-ketose-isomerase, EC 5.3.1.12
   D-Galacturonate ⇌ D-Tagaturonate  (cytosol)
   Genes: bin31_SPAdes_re-assembly_contigs.fa_assembly.RAST.CDS.1333 and bin31_SPAdes_re-assembly_contigs.fa_assembly.RAST.CDS.1333_mRNA
   Rhea 27705; KEGG R01983; MetaNetX MNXR100469, MNXR115902

9. D-Galacturonate aldose-ketose-isomerase, EC 5.3.1.12
   galacturonate ⇌ D-Tagaturonate  (cytosol)
   Genes: bin31_SPAdes_re-assembly_contigs.fa_assembly.RAST.CDS.1333 and bin31_SPAdes_re-assembly_contigs.fa_assembly.RAST.CDS.1333_mRNA
   KEGG R01983

10. D-Mannonate:NAD+ 5-oxidoreductase, EC 1.1.1.57
   NAD + D-Mannonate ⇌ NADH + H+ + D-Fructuronate  (cytosol)
   Genes: bin31_SPAdes_re-assembly_contigs.fa_assembly.RAST.CDS.1999 and bin31_SPAdes_re-assembly_contigs.fa_assembly.RAST.CDS.1999_mRNA
   KEGG R02454; MetaNetX MNXR101389

11. D-glucuronate aldose-ketose-isomerase, EC 5.3.1.12
   Glucuronate ⇌ D-Fructuronate  (cytosol)
   Genes: bin31_SPAdes_re-assembly_contigs.fa_assembly.RAST.CDS.1333 and bin31_SPAdes_re-assembly_contigs.fa_assembly.RAST.CDS.1333_mRNA
   KEGG R01482; MetaNetX MNXR115923, MNXR100468

12. D-mannonate hydro-lyase, EC 4.2.1.8
   D-Mannonate → H2O + 2-keto-3-deoxygluconate  (cytosol)
   Genes: bin31_SPAdes_re-assembly_contigs.fa_assembly.RAST.CDS.2000_mRNA and bin31_SPAdes_re-assembly_contigs.fa_assembly.RAST.CDS.2000
   Rhea 20100, 20098; KEGG R05606; MetaNetX MNXR138624

Subsystem: Pentose and glucuronate interconversions